Tyrosine metabolism in Chlamydomonas reinhardtii
Subsystem of iCre1355_mixo (FarukEfe/McMasterU-iGEM-2025-Modelling), a genome-scale metabolic model of Chlamydomonas reinhardtii. It holds 7 reactions and 9 genes.

1. L-tyrosine:2-oxoglutarate aminotransferase (TAT)
   L-Tyrosine + 2-Oxoglutarate <=> 3-(4-Hydroxyphenyl)pyruvate + L-Glutamate  (cytosol)
   Genes: Cre02.g097900.t1.2 or Cre09.g387726.t1.1 or Cre02.g147302.t1.1

2. 3-(4-Hydroxyphenyl)pyruvate keto-enol-isomerase (34HPPYRI), EC 5.3.2.1, 5.3.2.6
   3-(4-Hydroxyphenyl)pyruvate <=> 2-Hydroxy-3-(4-hydroxyphenyl)propenoate  (cytosol)
   Genes: Cre17.g700100.t1.1

3. p-hydroxyphenylpyruvate dioxygenase (HPPD)
   3-(4-Hydroxyphenyl)pyruvate + O2 => Homogentisate + CO2  (cytosol)
   Genes: Cre09.g398993.t1.1 or Cre09.g399030.t1.1

4. homogentisate 1,2-dioxygenase (HGDO)
   Homogentisate + O2 => 4-Maleylacetoacetate + H+  (cytosol)
   Genes: Cre02.g091200.t1.1

5. maleylacetoacetate isomerase (MAAI)
   4-Maleylacetoacetate => 4-Fumarylacetoacetate  (cytosol)
   Genes: Cre11.g467690.t1.1

6. fumarylacetoacetase (FAA)
   4-Fumarylacetoacetate + H2O => Acetoacetate + Fumarate + H+  (cytosol)
   Genes: Cre17.g732802.t1.1

7. maleylacetoacetate isomerase, nucleus (MAAIn), EC 5.2.1.2
   4-Maleylacetoacetate => 4-Fumarylacetoacetate  (nucleus)
   Genes: Cre11.g467690.t1.1

Genes: Cre17.g700100.t1.1, Cre02.g097900.t1.2, Cre09.g387726.t1.1, Cre02.g147302.t1.1, Cre17.g732802.t1.1, Cre02.g091200.t1.1, Cre09.g398993.t1.1, Cre09.g399030.t1.1, Cre11.g467690.t1.1